AGORA2 Clostridium difficile R20291: Biotin metabolism
Organism: Clostridium difficile R20291
3 reactions and 4 genes.

1. biotin-[acetyl-CoA-carboxylase] ligase, irreversible (BACCLi), EC 6.2.1.11, 6.3.4.9, 6.3.4.10, 6.3.4.11, 6.3.4.15
   Biotinyl-5-AMP + Diphosphate => ATP + Biotin + H+  (cytosol)
   Genes: 645463.20.peg.3652
   MetaNetX MNXR934

2. biotin-carboxyl-carrier-protein:carbon-dioxide ligase (ADP-forming) (BTNCLi)
   Holocarboxylase (biotin covalent bound to Lys residue of apoC) + ATP + Bicarbonate => ADP + Carboxybiotin-carboxyl-carrier protein + H+ + phosphate  (cytosol)
   Genes: 645463.20.peg.2012 and 645463.20.peg.2011 and 645463.20.peg.3652 and 645463.20.peg.3652

3. Biotin synthase (BTS4), EC 2.8.1.6
   S-Adenosyl-L-methionine + Dethiobiotin + Sulfur => Biotin + 5-Deoxyadenosine + H+ + L-methionine  (cytosol)
   Genes: 645463.3.317.peg
   MetaNetX MNXR81823